Pathway: Pentose phosphate pathway - Burkholderia cepacia GG4
KEGG pathway bct00030
Organism: Burkholderia cepacia GG4 (Prokaryotes > Bacteria > Betaproteobacteria > Burkholderia)
Projected from a reference pathway through KEGG orthologs, so not all of it need apply to this organism.
Class: Metabolism > Carbohydrate metabolism

The pentose phosphate pathway is a process of glucose turnover that produces NADPH as reducing equivalents and pentoses as essential parts of nucleotides. There are two different phases in the pathway. One is irreversible oxidative phase in which glucose-6P is converted to ribulose-5P by oxidative decarboxylation, and NADPH is generated. The other is reversible non-oxidative phase in which phosphorylated sugars are interconverted to generate xylulose-5P, ribulose-5P, and ribose-5P. Phosphoribosyl pyrophosphate (PRPP) formed from ribose-5P is an activated compound used in the biosynthesis of histidine and purine/pyrimidine nucleotides. This pathway map also shows the Entner-Doudoroff pathway where 6-P-gluconate is dehydrated and then cleaved into pyruvate and glyceraldehyde-3P.

Pentose phosphate pathway (Pentose phosphate cycle) (module M00004, complete in this genome):
(1) beta-D-Glucose 6-phosphate => D-Glucono-1,5-lactone 6-phosphate. beta-D-Glucose 6-phosphate + NADP+ <=> D-Glucono-1,5-lactone 6-phosphate + NADPH + H+ (R02736, EC 1.1.1.363, 1.1.1.49). Catalysed by glucose-6-phosphate 1-dehydrogenase: GEM_2564, GEM_5781. Alternatively: beta-D-Glucose 6-phosphate + NAD+ <=> D-Glucono-1,5-lactone 6-phosphate + NADH + H+ (R10907, EC 1.1.1.363). Catalysed by glucose-6-phosphate 1-dehydrogenase: GEM_2564, GEM_5781.
(2) D-Glucono-1,5-lactone 6-phosphate => 6-Phospho-D-gluconate. D-Glucono-1,5-lactone 6-phosphate + H2O <=> 6-Phospho-D-gluconate (R02035, EC 3.1.1.31). Catalysed by 6-phosphogluconolactonase: GEM_2565; 6-phosphogluconolactonase: GEM_1084, GEM_1232.
(3) 6-Phospho-D-gluconate => D-Ribulose 5-phosphate. 6-Phospho-D-gluconate + NADP+ <=> D-Ribulose 5-phosphate + CO2 + NADPH + H+ (R01528, EC 1.1.1.44). Catalysed by 6-phosphogluconate dehydrogenase: GEM_4846. Alternatively: 6-Phospho-D-gluconate + NAD+ <=> D-Ribulose 5-phosphate + CO2 + NADH + H+ (R10221, EC 1.1.1.343). Catalysed by 6-phosphogluconate dehydrogenase: GEM_4846.
(4) D-Ribulose 5-phosphate <=> D-Xylulose 5-phosphate (R01529, EC 5.1.3.1). Catalysed by ribulose-phosphate 3-epimerase: GEM_2989.
(5) From the product of step 3: D-Ribulose 5-phosphate <=> D-Ribose 5-phosphate. D-Ribose 5-phosphate <=> D-Ribulose 5-phosphate (R01056, EC 5.3.1.6). Catalysed by ribose 5-phosphate isomerase A: GEM_1881.
(6) D-Ribose 5-phosphate + D-Xylulose 5-phosphate <=> Sedoheptulose 7-phosphate + D-Glyceraldehyde 3-phosphate. Sedoheptulose 7-phosphate + D-Glyceraldehyde 3-phosphate <=> D-Ribose 5-phosphate + D-Xylulose 5-phosphate (R01641, EC 2.2.1.1). Catalysed by transketolase: GEM_2885.
(7) Sedoheptulose 7-phosphate + D-Glyceraldehyde 3-phosphate <=> D-Erythrose 4-phosphate + D-Fructose 6-phosphate (R08575, EC 2.2.1.2). Catalysed by transaldolase: GEM_1071.
(8) D-Erythrose 4-phosphate + D-Xylulose 5-phosphate <=> D-Fructose 6-phosphate + D-Glyceraldehyde 3-phosphate. D-Fructose 6-phosphate + D-Glyceraldehyde 3-phosphate <=> D-Erythrose 4-phosphate + D-Xylulose 5-phosphate (R01067, EC 2.2.1.1). Catalysed by transketolase: GEM_2885.
(9) D-Fructose 6-phosphate <=> alpha-D-Glucose 6-phosphate. alpha-D-Glucose 6-phosphate <=> D-Fructose 6-phosphate (R13199, EC 5.3.1.9). Catalysed by glucose-6-phosphate isomerase: GEM_1510.
(10) alpha-D-Glucose 6-phosphate <=> beta-D-Glucose 6-phosphate (R02739, EC 5.3.1.9). Catalysed by glucose-6-phosphate isomerase: GEM_1510.

Entner-Doudoroff pathway, glucose-6P => glyceraldehyde-3P + pyruvate (module M00008, complete in this genome):
(1) beta-D-Glucose 6-phosphate => D-Glucono-1,5-lactone 6-phosphate. Reaction R02736 (GEM_2564, GEM_5781), as in step 1 of module M00004.
(2) D-Glucono-1,5-lactone 6-phosphate => 6-Phospho-D-gluconate. Reaction R02035 (GEM_2565, GEM_1084, GEM_1232), as in step 2 of module M00004.
(3) 6-Phospho-D-gluconate => 2-Dehydro-3-deoxy-6-phospho-D-gluconate. 6-Phospho-D-gluconate <=> 2-Dehydro-3-deoxy-6-phospho-D-gluconate + H2O (R02036, EC 4.2.1.12). Catalysed by phosphogluconate dehydratase: GEM_2861.
(4) 2-Dehydro-3-deoxy-6-phospho-D-gluconate <=> D-Glyceraldehyde 3-phosphate + Pyruvate (R05605, EC 4.1.2.14). Catalysed by 2-dehydro-3-deoxyphosphogluconate aldolase / (4S)-4-hydroxy-2-oxoglutarate aldolase: GEM_2860.

Further reactions:
  D-Fructose 1,6-bisphosphate <=> D-Glyceraldehyde 3-phosphate. D-Fructose 1,6-bisphosphate <=> Glycerone phosphate + D-Glyceraldehyde 3-phosphate (R01068, EC 4.1.2.13). Catalysed by fructose-bisphosphate aldolase, class II: GEM_0807.
  D-Ribose 5-phosphate <=> 5-Phospho-alpha-D-ribose 1-diphosphate. ATP + D-Ribose 5-phosphate <=> AMP + 5-Phospho-alpha-D-ribose 1-diphosphate (R01049, EC 2.7.6.1). Catalysed by ribose-phosphate pyrophosphokinase: GEM_0637.
  2-Dehydro-3-deoxy-D-gluconate => 2-Dehydro-3-deoxy-6-phospho-D-gluconate. ATP + 2-Dehydro-3-deoxy-D-gluconate <=> ADP + 2-Dehydro-3-deoxy-6-phospho-D-gluconate (R01541, EC 2.7.1.45). Catalysed by 2-dehydro-3-deoxygluconokinase: GEM_1641, GEM_1680.
  D-Glyceraldehyde 3-phosphate => 3-Phospho-D-glycerate. D-Glyceraldehyde 3-phosphate + NADP+ + H2O <=> 3-Phospho-D-glycerate + NADPH + H+ (R01058, EC 1.2.1.9). Catalysed by glyceraldehyde-3-phosphate dehydrogenase (NADP+): GEM_5227.
  D-Fructose 1,6-bisphosphate => D-Fructose 6-phosphate. D-Fructose 1,6-bisphosphate + H2O <=> D-Fructose 6-phosphate + Orthophosphate (R00762, EC 3.1.3.11). Catalysed by fructose-1,6-bisphosphatase I: GEM_2506.
  alpha-D-Glucose 6-phosphate <=> beta-D-Fructose 6-phosphate (R02740, EC 5.3.1.9). Catalysed by glucose-6-phosphate isomerase: GEM_1510.
  D-Gluconic acid => 6-Phospho-D-gluconate. ATP + D-Gluconic acid <=> ADP + 6-Phospho-D-gluconate (R01737, EC 2.7.1.12). Catalysed by gluconokinase: GEM_2858.
  D-Gluconic acid <=> 2-Keto-D-gluconic acid. D-Gluconic acid + NADP+ <=> 2-Keto-D-gluconic acid + NADPH + H+ (R01739, EC 1.1.1.215). Catalysed by glyoxylate/hydroxypyruvate/2-ketogluconate reductase: GEM_1682, GEM_2415.
  D-Gluconic acid => 2-Keto-D-gluconic acid. D-Gluconic acid + FAD <=> 2-Keto-D-gluconic acid + FADH2 (R01741, EC 1.1.99.3). Catalysed by gluconate 2-dehydrogenase alpha chain: GEM_2222, GEM_4396; gluconate 2-dehydrogenase gamma chain: GEM_2221, GEM_4397; gluconate 2-dehydrogenase (acceptor) , cytochrome c subunit: GEM_2223, GEM_4221, GEM_4395.
  D-Glucose => D-Glucono-1,5-lactone. D-Glucose + Quinone <=> D-Glucono-1,5-lactone + Hydroquinone (R00305, EC 1.1.5.9). Catalysed by glucose dehydrogenase: GEM_3905.
  D-Ribose <=> D-Ribose 5-phosphate. ATP + D-Ribose <=> ADP + D-Ribose 5-phosphate (R01051, EC 2.7.1.15). Catalysed by ribokinase: GEM_1811, GEM_1970.
  alpha-D-Ribose 1-phosphate <=> D-Ribose 5-phosphate (R01057, EC 5.4.2.2). Catalysed by phosphomannomutase / phosphoglucomutase: GEM_2630.
  Deoxyribose <=> 2-Deoxy-D-ribose 5-phosphate. 2-Deoxy-D-ribose 5-phosphate + ADP <=> Deoxyribose + ATP (R02750, EC 2.7.1.15). Catalysed by ribokinase: GEM_1811, GEM_1970.
  D-Glucose => D-Glucono-1,5-lactone. D-Glucose + Ubiquinone <=> D-Glucono-1,5-lactone + Ubiquinol (R06620, EC 1.1.5.2). Catalysed by quinoprotein glucose dehydrogenase: GEM_3560.

Modules complete in this genome:
  Pentose phosphate pathway (Pentose phosphate cycle) (M00004)
  PRPP biosynthesis, ribose-5P => PRPP (M00005)
  Pentose phosphate pathway, oxidative phase, glucose-6P => ribulose-5P (M00006)
  Pentose phosphate pathway, non-oxidative phase, fructose-6P => ribose-5P (M00007)
  Entner-Doudoroff pathway, glucose-6P => glyceraldehyde-3P + pyruvate (M00008)
